Transport, Outer Membrane in Bacteroides ovatus ATCC 8483
Subsystem of M_Bacteroides_ovatus_ATCC_8483 (IdunBurgos/SteadierCom-Case-Studies), a genome-scale metabolic model of Bacteroides ovatus ATCC 8483. It holds 8 reactions.
The model file names no subsystems; reactions are grouped by the subsystem or pathway that their identifiers have in BiGG, VMH, KEGG or MetaCyc, so a group may be only a fragment of its pathway.

Boundary reactions, extracellular, both ways: 2-Oxobutanoate; Adenosine; benzoate; chromate; Deoxycytidine; Deoxyuridine; Inosine; Uridine.